A KEGG organism pathway
Organism: Chlamydia psittaci VS225 (Prokaryotes > Bacteria > Chlamydiota > Chlamydia)
Genes are placed on KEGG's reference pathway by orthology. The organism may not use every step.

## Reaction sequence 1
(1) ADP => dADP. dADP + Thioredoxin disulfide + H2O <=> Thioredoxin + ADP (R02017, EC 1.17.4.1). Catalysed by ribonucleoside-diphosphate reductase alpha chain: B600_0888; ribonucleoside-diphosphate reductase beta chain: B600_0887.
(2) dADP <=> dATP. ATP + dADP <=> ADP + dATP (R01137, EC 2.7.4.6). Catalysed by nucleoside-diphosphate kinase: ndk (B600_0143).
(3) New starting compound: GDP => dGDP. dGDP + Thioredoxin disulfide + H2O <=> GDP + Thioredoxin (R02019, EC 1.17.4.1). Catalysed by ribonucleoside-diphosphate reductase alpha chain: B600_0888; ribonucleoside-diphosphate reductase beta chain: B600_0887.
(4) dGDP <=> dGTP. ATP + dGDP <=> ADP + dGTP (R01857, EC 2.7.4.6). Catalysed by nucleoside-diphosphate kinase: ndk.
(5) New starting compound: CDP => dCDP. dCDP + Thioredoxin disulfide + H2O <=> Thioredoxin + CDP (R02024, EC 1.17.4.1). Catalysed by ribonucleoside-diphosphate reductase alpha chain: B600_0888; ribonucleoside-diphosphate reductase beta chain: B600_0887.
(6) dCDP <=> dCTP. ATP + dCDP <=> ADP + dCTP (R02326, EC 2.7.4.6). Catalysed by nucleoside-diphosphate kinase: ndk.
(7) New starting compound: UDP <=> dUDP. dUDP + Thioredoxin disulfide + H2O <=> Thioredoxin + UDP (R02018, EC 1.17.4.1). Catalysed by ribonucleoside-diphosphate reductase alpha chain: B600_0888; ribonucleoside-diphosphate reductase beta chain: B600_0887.
(8) dUDP <=> dUTP. ATP + dUDP <=> ADP + dUTP (R02331, EC 2.7.4.6). Catalysed by nucleoside-diphosphate kinase: ndk.

## Reaction sequence 2
(1) IMP => Xanthosine 5'-phosphate. IMP + NAD+ + H2O <=> Xanthosine 5'-phosphate + NADH + H+ (R01130, EC 1.1.1.205). Catalysed by IMP dehydrogenase: B600_0660.
(2) Xanthosine 5'-phosphate => GMP. ATP + Xanthosine 5'-phosphate + Ammonia <=> AMP + Diphosphate + GMP (R01230, EC 6.3.5.2). Catalysed by GMP synthase (glutamine-hydrolysing): guaA (B600_0659). Alternatively: ATP + Xanthosine 5'-phosphate + L-Glutamine + H2O <=> AMP + Diphosphate + GMP + L-Glutamate (R01231, EC 6.3.5.2). Catalysed by GMP synthase (glutamine-hydrolysing): guaA.
(3) GMP <=> GDP. ATP + GMP <=> ADP + GDP (R00332, EC 2.7.4.8). Catalysed by guanylate kinase: gmk (B600_0749).
(4) GDP <=> GTP. ATP + GDP <=> ADP + GTP (R00330, EC 2.7.4.6). Catalysed by nucleoside-diphosphate kinase: ndk.

## Reaction sequence 3
(1) UMP <=> UDP. ATP + UMP <=> ADP + UDP (R00158, EC 2.7.4.22). Catalysed by uridylate kinase: pyrH (B600_0058).
(2) UDP <=> UTP. ATP + UDP <=> ADP + UTP (R00156, EC 2.7.4.6). Catalysed by nucleoside-diphosphate kinase: ndk.
(3) UTP => CTP. ATP + UTP + Ammonia <=> ADP + Orthophosphate + CTP (R00571, EC 6.3.4.2). Catalysed by CTP synthase: pyrG (B600_0685). Alternatively: ATP + UTP + L-Glutamine + H2O <=> ADP + Orthophosphate + CTP + L-Glutamate (R00573, EC 6.3.4.2). Catalysed by CTP synthase: pyrG.
(4) CTP <=> CDP. ATP + CDP <=> ADP + CTP (R00570, EC 2.7.4.6). Catalysed by nucleoside-diphosphate kinase: ndk.

## Reaction sequence 4 (genes listed for only part of it)
(1) UDP <=> dUDP. Reaction R02018 (B600_0888, B600_0887), as in step 7 of reaction sequence 1.
(2) dUDP <=> dUTP. Reaction R02331 (ndk), as in step 8 of reaction sequence 1.
(3) dUTP => dUMP. dUTP + H2O <=> dUMP + Diphosphate (R02100, EC 3.6.1.23). Catalysed by dUTP diphosphatase: dut (B600_0404).
(4) dUMP => dTMP. Reaction R02101 or R06613. No gene is listed for this step.
(5) dTMP => dTDP. ATP + dTMP <=> ADP + dTDP (R02094, EC 2.7.4.9). Catalysed by dTMP kinase: B600_0588.
(6) dTDP <=> dTTP. ATP + dTDP <=> ADP + dTTP (R02093, EC 2.7.4.6). Catalysed by nucleoside-diphosphate kinase: ndk.

## Reaction sequence 5 (genes listed for only part of it)
(1) AMP => IMP. Reaction R00181. No gene is listed for this step.
(2) IMP => Inosine. IMP + H2O <=> Inosine + Orthophosphate (R01126, EC 3.1.3.5). Catalysed by 5'/3'-nucleotidase: surE (B600_0604).
(3) From the substrate of step 1: AMP => Adenosine. AMP + H2O <=> Adenosine + Orthophosphate (R00183, EC 3.1.3.5). Catalysed by 5'/3'-nucleotidase: surE.
(4) Adenosine => Inosine. Adenosine + H2O <=> Inosine + Ammonia (R01560, EC 3.5.4.4). Catalysed by purine-nucleoside/S-methyl-5'-thioadenosine phosphorylase / adenosine deaminase: B600_0489.
(5) Inosine <=> Hypoxanthine. Inosine + Orthophosphate <=> Hypoxanthine + alpha-D-Ribose 1-phosphate (R01863, EC 2.4.2.1). Catalysed by purine-nucleoside/S-methyl-5'-thioadenosine phosphorylase / adenosine deaminase: B600_0489.
(6) Hypoxanthine => Xanthine. Reaction R01768 or R01769. No gene is listed for this step.
(7) Xanthine => Urate. Reaction R02103 or R02107. No gene is listed for this step.

## Reaction sequence 6 (genes listed for only part of it)
(1) IMP => N6-(1,2-Dicarboxyethyl)-AMP. Reaction R01135. No gene is listed for this step.
(2) N6-(1,2-Dicarboxyethyl)-AMP => AMP. Reaction R01083. No gene is listed for this step.
(3) AMP <=> ADP. ATP + AMP <=> 2 ADP (R00127, EC 2.7.4.3). Catalysed by adenylate kinase: B600_0620, adk1 (B600_0856).
(4) ADP <=> ATP. ATP + NDP <=> ADP + Nucleoside triphosphate (R00331, EC 2.7.4.6). Catalysed by nucleoside-diphosphate kinase: ndk.

## Reaction sequence 7 (genes listed for only part of it)
(1) GMP => Guanosine. GMP + H2O <=> Guanosine + Orthophosphate (R01227, EC 3.1.3.5). Catalysed by 5'/3'-nucleotidase: surE.
(2) Guanosine <=> Guanine. Guanosine + Orthophosphate <=> Guanine + alpha-D-Ribose 1-phosphate (R02147, EC 2.4.2.1). Catalysed by purine-nucleoside/S-methyl-5'-thioadenosine phosphorylase / adenosine deaminase: B600_0489.
(3) Guanine => Xanthine. Reaction R01676. No gene is listed for this step.
(4) Xanthine => Urate. Reaction R02103 or R02107. No gene is listed for this step.

## Further reactions
AMP => Adenine. AMP + H2O <=> Adenine + D-Ribose 5-phosphate (R00182, EC 3.2.2.4). Catalysed by AMP nucleosidase: B600_0989.
dGMP => Deoxyguanosine. dGMP + H2O <=> Deoxyguanosine + Orthophosphate (R01968, EC 3.1.3.5). Catalysed by 5'/3'-nucleotidase: surE.
dGMP <=> dGDP. ATP + dGMP <=> ADP + dGDP (R02090, EC 2.7.4.8). Catalysed by guanylate kinase: gmk.
UMP => Uridine. UMP + H2O <=> Uridine + Orthophosphate (R00963, EC 3.1.3.5). Catalysed by 5'/3'-nucleotidase: surE.
CMP => Cytidine. CMP + H2O <=> Cytidine + Orthophosphate (R00511, EC 3.1.3.5). Catalysed by 5'/3'-nucleotidase: surE.
CMP <=> CDP. ATP + CMP <=> ADP + CDP (R00512, EC 2.7.4.25). Catalysed by CMP/dCMP kinase: cmk (B600_0209).
dUMP => dUDP. ATP + dUMP <=> ADP + dUDP (R02098, EC 2.7.4.9). Catalysed by dTMP kinase: B600_0588.
dUMP => Deoxyuridine. dUMP + H2O <=> Deoxyuridine + Orthophosphate (R02102, EC 3.1.3.5). Catalysed by 5'/3'-nucleotidase: surE.
dCMP => Deoxycytidine. dCMP + H2O <=> Deoxycytidine + Orthophosphate (R01664, EC 3.1.3.5). Catalysed by 5'/3'-nucleotidase: surE.
dCMP <=> dCDP. ATP + dCMP <=> ADP + dCDP (R01665, EC 2.7.4.25). Catalysed by CMP/dCMP kinase: cmk.
dCTP => dUTP. dCTP + H2O <=> dUTP + Ammonia (R02325, EC 3.5.4.13). Catalysed by dCTP deaminase: dcd (B600_0469).
dTMP => Thymidine. dTMP + H2O <=> Thymidine + Orthophosphate (R01569, EC 3.1.3.5). Catalysed by 5'/3'-nucleotidase: surE.
dTTP => dTMP. dTTP + H2O <=> dTMP + Diphosphate (R11323, EC 3.6.1.-). Catalysed by nucleoside triphosphate pyrophosphatase: maf (B600_0370).
Adenosine <=> Adenine. Adenosine + Orthophosphate <=> Adenine + alpha-D-Ribose 1-phosphate (R01561, EC 2.4.2.1). Catalysed by purine-nucleoside/S-methyl-5'-thioadenosine phosphorylase / adenosine deaminase: B600_0489.
Xanthosine 5'-phosphate => Xanthosine. Xanthosine 5'-phosphate + H2O <=> Xanthosine + Orthophosphate (R02719, EC 3.1.3.5). Catalysed by 5'/3'-nucleotidase: surE.
UTP => UMP. UTP + H2O <=> UMP + Diphosphate (R00662, EC 3.6.1.-). Catalysed by nucleoside triphosphate pyrophosphatase: maf.
CTP => CMP. CTP + H2O <=> CMP + Diphosphate (R00515, EC 3.6.1.-). Catalysed by nucleoside triphosphate pyrophosphatase: maf.
XTP => Xanthosine 5'-phosphate. XTP + H2O <=> Xanthosine 5'-phosphate + Diphosphate (R02720, EC 3.6.1.66). Catalysed by XTP/dITP diphosphohydrolase: rdgB (B600_1122).
dIDP <=> dITP. ATP + dIDP <=> ADP + dITP (R03530, EC 2.7.4.6). Catalysed by nucleoside-diphosphate kinase: ndk.
dITP => 2'-Deoxyinosine 5'-phosphate. dITP + H2O <=> 2'-Deoxyinosine 5'-phosphate + Diphosphate (R03531, EC 3.6.1.66). Catalysed by XTP/dITP diphosphohydrolase: rdgB.
2'-Deoxyinosine 5'-phosphate => Deoxyinosine. 2'-Deoxyinosine 5'-phosphate + H2O <=> Deoxyinosine + Orthophosphate (R12958, EC 3.1.3.5). Catalysed by 5'/3'-nucleotidase: surE.
IDP <=> ITP. ATP + IDP <=> ADP + ITP (R00722, EC 2.7.4.6). Catalysed by nucleoside-diphosphate kinase: ndk.
dAMP <=> dADP. ATP + dAMP <=> ADP + dADP (R01547, EC 2.7.4.3). Catalysed by adenylate kinase: B600_0620, adk1.
dAMP => Deoxyadenosine. dAMP + H2O <=> Deoxyadenosine + Orthophosphate (R02088, EC 3.1.3.5). Catalysed by 5'/3'-nucleotidase: surE.

Name of this pathway: Nucleotide metabolism - Chlamydia psittaci VS225
KEGG pathway cpsv01232
Class: Pathway map

## Modules complete in this genome
Guanine ribonucleotide biosynthesis, IMP => GDP,GTP (M00050)
Pyrimidine ribonucleotide biosynthesis, UMP => UDP/UTP,CDP/CTP (M00052)
Deoxyribonucleotide biosynthesis, ADP/GDP/CDP/UDP => dATP/dGTP/dCTP/dUTP (M00053)
